Glyoxylate and dicarboxylate metabolism in an organism or community that the file does not name
Subsystem of gapfilled_cpd00002_c0 (C-CoMP-STC/GEM-mit1002), a genome-scale metabolic model of an organism or community that the file does not name. It holds 14 reactions and 15 genes.
The model file names no subsystems; reactions are grouped by the subsystem or pathway that their identifiers have in BiGG, VMH, KEGG or MetaCyc, so a group may be only a fragment of its pathway.

1. (R)-Glycerate:NAD+ oxidoreductase, EC 1.1.1.60
   NAD + Glycerate ⇌ NADH + H+ + Tartronate semialdehyde  (cytosol)
   Genes: 1897

2. hydroxypyruvate aldose-ketose-isomerase, EC 5.3.1.22
   Hydroxypyruvate ⇌ Tartronate semialdehyde  (cytosol)
   Genes: 354

3. (R)-Glycerate:NADP+ oxidoreductase, EC 1.1.1.60
   NADP + Glycerate ⇌ NADPH + H+ + Tartronate semialdehyde  (cytosol)
   Genes: 1897

4. isocitrate glyoxylate-lyase (succinate-forming), EC 4.1.3.1
   Isocitrate ⇌ Succinate + Glyoxalate  (cytosol)
   Genes: 2733

5. 4-hydroxy-2-oxoglutarate glyoxylate-lyase (pyruvate-forming), EC 4.1.3.16, 4.1.3.42
   4-Hydroxy-2-oxoglutarate ⇌ Pyruvate + Glyoxalate  (cytosol)
   Genes: (2320 or 2349) and (2320 or 2349)

6. Glycolate:NAD+ oxidoreductase, EC 1.1.1.26, 1.1.1.29, 1.1.99.14
   NAD + Glycolate ⇌ NADH + Glyoxalate + H+  (cytosol)

7. Glycolate:NADP+ oxidoreductase, EC 1.1.1.26, 1.1.1.79
   NADP + Glycolate ⇌ NADPH + Glyoxalate + H+  (cytosol)

8. hydrogen-peroxide:hydrogen-peroxide oxidoreductase, EC 1.11.1.21, 1.11.1.6
   2 H2O + O2 → 2 H2O2  (cytosol)
   Genes: 3418 or 447 or 2381 or 3236 or 2428

9. 10-Formyltetrahydrofolate amidohydrolase, EC 3.5.1.10
   H2O + 10-Formyltetrahydrofolate → Formate + H+ + Tetrahydrofolate  (cytosol)
   Genes: 387

10. Formate:NAD+ oxidoreductase, EC 1.17.1.9, 1.2.1.2
   NAD + Formate → NADH + CO2  (cytosol)
   Genes: 1644

11. glycine synthase, EC 1.4.4.2, 1.8.1.4, 2.1.2.10
   NAD + Glycine + Tetrahydrofolate ⇌ NADH + CO2 + NH3 + 5-10-Methylenetetrahydrofolate  (cytosol)

12. L-Glutamate:ferredoxin oxidoreductase (transaminating), EC 1.4.7.1
   2 L-Glutamate + 2 Oxidizedferredoxin ⇌ 2-Oxoglutarate + L-Glutamine + 2 H+ + 2 Reducedferredoxin  (cytosol)
   Genes: 2045

13. 2-Phosphoglycolate phosphohydrolase, EC 3.1.3.18
   H2O + 2-Phosphoglycolate → Phosphate + Glycolate  (cytosol)
   Genes: 2146 or 1657

14. glycolaldehyde:NAD+ oxidoreductase, EC 1.2.1.21
   H2O + NAD + Glycolaldehyde → NADH + 2 H+ + Glycolate  (cytosol)